Tryptophan metabolism in Acinetobacter baumannii strain 470.2911
Subsystem of iCN718 strain model 470.2911, a genome-scale metabolic model of Acinetobacter baumannii strain 470.2911. It holds 11 reactions and 18 genes.

reaction | equation | compartment | EC | gene rule | PMID
Tryptophanyl-tRNA synthetase | ATP C10H12N5O13P3 + TRNA(Trp) + L-Tryptophan → AMP C10H12N5O7P + Diphosphate + L-Tryptophanyl-tRNA(Trp) | cytosol | 6.1.1.2 | ABAYE0788 | -
Amidase | H2O + Indole 3 acetamide C10H10N2O ⇌ Indole 3 acetate C10H8NO2 + Ammonium | cytosol | 3.5.1.4 | ABAYE1700 or ABAYE2422 | -
L-Formylkynurenine hydrolase | L Formylkynurenine C11H12N2O4 + H2O ⇌ L-Alanine + H+ + N-Formylanthranilate | cytosol | 3.7.1.3 | ABAYE1599 | -
Kynureninase | L Kynurenine C10H12N2O3 + H2O ⇌ L-Alanine + Anthranilate + H+ | cytosol | 3.7.1.3 | ABAYE1599 | -
3 Hydroxy L kynurenine hydrolase | H2O + 3 Hydroxy L kynurenine C10H12N2O4 ⇌ 3 Hydroxyanthranilate C7H7NO3 + L-Alanine | cytosol | 3.7.1.3 | ABAYE1599 | -
CTLSE | 2 3 Hydroxyanthranilate C7H7NO3 + 2 O2 → Cinnavalinante + 2 Hydrogen peroxide | cytosol | - | ABAYE2270 or ABAYE2342 or ABAYE3366 | -
Indole 3 pyruvate decarboxylase | H+ + Indolepyruvate C11H8NO3 ⇌ CO2 + Indole 3 acetaldehyde C10H9NO | cytosol | 4.1.1.43, 4.1.1.74 | ABAYE1030 | -
Aldehyde dehydrogenase (indole-3-acetaldehyde, NAD) | H2O + Indole 3 acetaldehyde C10H9NO + Nicotinamide adenine dinucleotide → 2 H+ + Indole 3 acetate C10H8NO2 + Nicotinamide adenine dinucleotide - reduced | cytosol | 1.2.1.3 | ABAYE1028 or ABAYE1460 or ABAYE2333 or ABAYE2837 | -
Aldehyde dehydrogenase  indole 3 acetaldehyde  NADP | H2O + Indole 3 acetaldehyde C10H9NO + Nicotinamide adenine dinucleotide phosphate → 2 H+ + Indole 3 acetate C10H8NO2 + Nicotinamide adenine dinucleotide phosphate - reduced | cytosol | 1.2.1.5 | ABAYE1028 or ABAYE1460 or ABAYE2333 or ABAYE2837 | -
ODH2E | 2 Oxoadipate + Coenzyme A + Nicotinamide adenine dinucleotide → CO2 + Glutaryl-CoA mitochondria + Nicotinamide adenine dinucleotide - reduced | cytosol | - | ABAYE0780 | -
MTFF | 5-Methyltetrahydrofolate + 3-(2-Aminoethyl)-1H-indol-5-ol ⇌ 5-Formyltetrahydrofolate + H2O + 5-MeOT | cytosol | - | ABAYE0624 or ABAYE2481 or ABAYE2566 or ABAYE2771 or ABAYE2871 | -

Genes: ABAYE0788, ABAYE1028, ABAYE1460, ABAYE2333, ABAYE2837, ABAYE1700, ABAYE2422, ABAYE1599, ABAYE1030, ABAYE2270, ABAYE2342, ABAYE3366, ABAYE0780, ABAYE0624, ABAYE2481, ABAYE2566, ABAYE2771, ABAYE2871